Pathway: Biosynthesis of various plant secondary metabolites - Variovorax sp. 38R
KEGG pathway vav00999
Organism: Variovorax sp. 38R (Prokaryotes > Bacteria > Betaproteobacteria > Variovorax)
Derived from the reference map by orthology, which does not show that the pathway is active here.
Only part of this genome's gene assignments is listed here.
Class: Metabolism > Biosynthesis of other secondary metabolites

Reactions:
cis-beta-D-Glucosyl-2-hydroxycinnamate => cis-2-Hydroxycinnamate. cis-beta-D-Glucosyl-2-hydroxycinnamate + H2O <=> cis-2-Hydroxycinnamate + D-Glucose (R04998, EC 3.2.1.21). Catalysed by beta-glucosidase: IG196_06565.
3-Dehydroshikimate => 3,5-Dehydroshikimate. 3-Dehydroshikimate + NADP+ <=> 3,5-Dehydroshikimate + NADPH + H+ (R12885, EC 1.1.1.25). Catalysed by shikimate dehydrogenase: aroE (IG196_03075).
